One subsystem of EMBL GEMs Rhodococcus hoagii 103S, a genome-scale metabolic model of Rhodococcus hoagii 103S: 14 reactions and 17 genes.
The model file names no subsystems; reactions are grouped by the subsystem or pathway that their identifiers have in BiGG, VMH, KEGG or MetaCyc, so a group may be only a fragment of its pathway.

1. Aspartate kinase, EC 2.7.2.4
   L-Aspartate + ATP <-> 4-Phospho-L-aspartate + ADP  (cytosol)
   Genes: WP_005515988.1

2. Aspartate-semialdehyde dehydrogenase, EC 1.2.1.11
   L-Aspartate 4-semialdehyde + NADP+ + Phosphate <-> 4-Phospho-L-aspartate + H+ + NADPH  (cytosol)
   Genes: WP_005515987.1

3. L-allo-threonine dehydrogenase, EC 1.1.1.381
   L-Allo-threonine + NADP+ <-> L-2-Amino-3-oxobutanoate + H+ + NADPH  (cytosol)
   Genes: WP_005518042.1

4. Homoserine dehydrogenase (NADPH), EC 1.1.1.3
   L-Homoserine + NADP+ <-> L-Aspartate 4-semialdehyde + H+ + NADPH  (cytosol)
   Genes: WP_005514019.1

5. Dihydrodipicolinate synthase
   L-Aspartate 4-semialdehyde + Pyruvate -> 2,3-Dihydrodipicolinate + H+ + 2 H2O  (cytosol)
   Genes: WP_013415768.1 or WP_080561079.1

6. Dihydrodipicolinate reductase (NADPH), EC 1.3.1.26
   2,3-Dihydrodipicolinate + H+ + NADPH -> NADP+ + 2,3,4,5-Tetrahydrodipicolinate  (cytosol)
   Genes: WP_005513761.1

7. Tetrahydrodipicolinate succinylase, EC 2.3.1.117
   H2O + Succinyl-CoA + 2,3,4,5-Tetrahydrodipicolinate -> CoA + N-Succinyl-2-L-amino-6-oxoheptanedioate  (cytosol)
   Genes: WP_041674042.1

8. Succinyldiaminopimelate transaminase, EC 2.6.1.17
   2-Oxoglutarate + N-Succinyl-LL-2,6-diaminoheptanedioate <-> L-Glutamate + N-Succinyl-2-L-amino-6-oxoheptanedioate  (cytosol)
   Genes: WP_005515143.1 or WP_041674040.1

9. Homoserine kinase, EC 2.7.1.39
   ATP + L-Homoserine -> ADP + H+ + O-Phospho-L-homoserine  (cytosol)
   Genes: WP_013415630.1

10. Threonine synthase, EC 4.2.3.1
   H2O + O-Phospho-L-homoserine -> Phosphate + L-Threonine  (cytosol)
   Genes: WP_005514018.1

11. Succinyl-diaminopimelate desuccinylase, EC 3.5.1.18
   H2O + N-Succinyl-LL-2,6-diaminoheptanedioate -> LL-2,6-Diaminoheptanedioate + Succinate  (cytosol)
   Genes: WP_005514470.1 or WP_013415991.1

12. Diaminopimelate epimerase, EC 5.1.1.7
   LL-2,6-Diaminoheptanedioate <-> Meso-2,6-Diaminoheptanedioate  (cytosol)
   Genes: WP_013415790.1

13. Diaminopimelate decarboxylase, EC 4.1.1.20
   Meso-2,6-Diaminoheptanedioate + H+ -> CO2 + L-Lysine  (cytosol)
   Genes: WP_013415629.1

14. Lysine decarboxylase, EC 4.1.1.18
   H+ + L-Lysine -> 1,5-Diaminopentane + CO2  (cytosol)
   Genes: WP_013416253.1

Subsystem: Threonine and Lysine Metabolism